SRR9205638.asm1 (Gibbons-Lab/2021_microbiome_course_data): Threonine and Lysine Metabolism
Organism: an organism or community that the file does not name
16 reactions and 21 genes.
The model file names no subsystems; reactions are grouped by the subsystem or pathway that their identifiers have in BiGG, VMH, KEGG or MetaCyc, so a group may be only a fragment of its pathway.

1. Aspartate kinase (ASPK), EC 2.7.2.4
   L-Aspartate + ATP ⇌ 4-Phospho-L-aspartate + ADP  (cytosol)
   Genes: k141_53_127 or k141_61_265

2. Aspartate-semialdehyde dehydrogenase (ASAD), EC 1.2.1.11
   L-Aspartate 4-semialdehyde + NADP+ + Phosphate ⇌ 4-Phospho-L-aspartate + H+ + NADPH  (cytosol)
   Genes: k141_61_276

3. L-allo-threonine dehydrogenase (ATHRDHr), EC 1.1.1.381
   L-Allo-threonine + NADP+ ⇌ L-2-Amino-3-oxobutanoate + H+ + NADPH  (cytosol)
   Genes: k141_19_402

4. Homoserine dehydrogenase (NADPH) (HSDy), EC 1.1.1.3
   L-Homoserine + NADP+ ⇌ L-Aspartate 4-semialdehyde + H+ + NADPH  (cytosol)
   Genes: k141_53_127 or k141_61_265

5. Dihydrodipicolinate synthase (DHDPS)
   L-Aspartate 4-semialdehyde + Pyruvate → 2,3-Dihydrodipicolinate + 2 H2O + H+  (cytosol)
   Genes: k141_58_77

6. Dihydrodipicolinate reductase (NADPH) (DHDPRy), EC 1.3.1.26
   2,3-Dihydrodipicolinate + H+ + NADPH → NADP+ + 2,3,4,5-Tetrahydrodipicolinate  (cytosol)
   Genes: k141_53_176

7. Tetrahydrodipicolinate succinylase (THDPS), EC 2.3.1.117
   H2O + Succinyl-CoA + 2,3,4,5-Tetrahydrodipicolinate → CoA + N-Succinyl-2-L-amino-6-oxoheptanedioate  (cytosol)
   Genes: k141_30_18 or k141_61_263

8. Succinyldiaminopimelate transaminase (SDPTA), EC 2.6.1.17
   2-Oxoglutarate + N-Succinyl-LL-2,6-diaminoheptanedioate ⇌ L-Glutamate + N-Succinyl-2-L-amino-6-oxoheptanedioate  (cytosol)
   Genes: k141_19_320 or k141_30_40 or k141_49_55 or k141_52_13 or k141_53_159

9. Homoserine kinase (HSK), EC 2.7.1.39
   ATP + L-Homoserine → ADP + H+ + O-Phospho-L-homoserine  (cytosol)
   Genes: k141_65_32

10. Threonine synthase (THRS), EC 4.2.3.1
   H2O + O-Phospho-L-homoserine → Phosphate + L-Threonine  (cytosol)
   Genes: k141_30_11 or k141_65_33

11. Threonine aldolase (THRA), EC 4.1.2.48, 4.1.2.5
   L-Threonine → Acetaldehyde + Glycine  (cytosol)
   Genes: k141_30_58

12. Phospho-L-threonine phosphatase (periplasmic) (PTHRpp), EC 3.1.3
   H2O + L-Threonine O-3-phosphate → Phosphate + L-Threonine  (periplasm)
   Genes: k141_41_44

13. Succinyl-diaminopimelate desuccinylase (SDPDS), EC 3.5.1.18
   H2O + N-Succinyl-LL-2,6-diaminoheptanedioate → LL-2,6-Diaminoheptanedioate + Succinate  (cytosol)
   Genes: k141_53_20

14. Diaminopimelate epimerase (DAPE), EC 5.1.1.7
   LL-2,6-Diaminoheptanedioate ⇌ Meso-2,6-Diaminoheptanedioate  (cytosol)
   Genes: k141_64_23

15. Diaminopimelate decarboxylase (DAPDC), EC 4.1.1.20
   Meso-2,6-Diaminoheptanedioate + H+ → CO2 + L-Lysine  (cytosol)
   Genes: k141_53_70

16. L-allo-Threonine Aldolase (THRA2)
   L-Allo-threonine → Acetaldehyde + Glycine  (cytosol)
   Genes: k141_30_58